# Nicotinate and nicotinamide metabolism - Thermococcus sp. P6
KEGG pathway thy00760
Organism: Thermococcus sp. P6 (Prokaryotes > Archaea > Methanobacteriota > Thermococcus)
Projected from a reference pathway through KEGG orthologs, so not all of it need apply to this organism.
Class: Metabolism > Metabolism of cofactors and vitamins

NAD biosynthesis, aspartate => quinolinate => NAD (module M00115, partly present):
1) L-Aspartate => Iminoaspartate. L-Aspartate + Oxygen <=> Iminoaspartate + Hydrogen peroxide (R00481, EC 1.4.3.16). Catalysed by L-aspartate oxidase: A3L12_03035.
2) Iminoaspartate => Quinolinate. Quinolinate + 2 H2O + Orthophosphate <=> Iminoaspartate + Glycerone phosphate (R04292, EC 2.5.1.72). Catalysed by quinolinate synthase: A3L12_03040.
3) Quinolinate => Nicotinate D-ribonucleotide. Nicotinate D-ribonucleotide + Diphosphate + CO2 <=> Quinolinate + 5-Phospho-alpha-D-ribose 1-diphosphate (R03348, EC 2.4.2.19). Catalysed by nicotinate-nucleotide pyrophosphorylase (carboxylating): A3L12_03045.
4) Nicotinate D-ribonucleotide <=> Deamino-NAD+. ATP + Nicotinate D-ribonucleotide <=> Diphosphate + Deamino-NAD+ (R03005, EC 2.7.7.1). Catalysed by nicotinamide-nucleotide adenylyltransferase: A3L12_03585.
5) Deamino-NAD+ => NAD+. ATP + Deamino-NAD+ + Ammonia <=> AMP + Diphosphate + NAD+ (R00189, EC 6.3.1.5). Catalysed by NAD+ synthase: A3L12_02540.

Further reactions:
- Maleic acid <=> Fumarate (R01087, EC 5.2.1.1). Catalysed by maleate isomerase: A3L12_06870.
- Nicotinate D-ribonucleotide <=> Nicotinate. Nicotinate D-ribonucleotide + Diphosphate + ADP + Orthophosphate <=> Nicotinate + 5-Phospho-alpha-D-ribose 1-diphosphate + ATP + H2O + H+ (R01724, EC 6.3.4.21). Catalysed by nicotinate phosphoribosyltransferase: A3L12_01245.
- Nicotinate D-ribonucleotide => Nicotinate D-ribonucleoside. Nicotinate D-ribonucleotide + H2O <=> Nicotinate D-ribonucleoside + Orthophosphate (R03346, EC 3.1.3.5). Catalysed by 5'/3'-nucleotidase: A3L12_05300.
- Nicotinamide => Nicotinate. Nicotinamide + H2O <=> Nicotinate + Ammonia (R01268, EC 3.5.1.19). Catalysed by nicotinamidase/pyrazinamidase: A3L12_00405.
- Nicotinamide D-ribonucleotide <=> NAD+. ATP + Nicotinamide D-ribonucleotide <=> Diphosphate + NAD+ (R00137, EC 2.7.7.1). Catalysed by nicotinamide-nucleotide adenylyltransferase: A3L12_03585.
- NAD+ => NADP+. ATP + NAD+ <=> ADP + NADP+ (R00104, EC 2.7.1.23). Catalysed by NAD+ kinase: ppnK (A3L12_04695).
- NAD+ => Nicotinamide. NAD+ + Histone N6-acetyl-L-lysine + H2O <=> Nicotinamide + Histone-L-lysine + O-Acetyl-ADP-ribose + H+ (R10633, EC 2.3.1.286). Catalysed by NAD-dependent protein deacetylase/lipoamidase: A3L12_07645.
- NAD+ => Nicotinamide. NAD+ + Protein N6-acetyl-L-lysine + H2O <=> Nicotinamide + Protein lysine + O-Acetyl-ADP-ribose + H+ (R10634, EC 2.3.1.286). Catalysed by NAD-dependent protein deacetylase/lipoamidase: A3L12_07645.
- Nicotinamide D-ribonucleotide => Nicotinamide-beta-riboside. Nicotinamide D-ribonucleotide + H2O <=> Nicotinamide-beta-riboside + Orthophosphate (R02323, EC 3.1.3.5). Catalysed by 5'/3'-nucleotidase: A3L12_05300.
